One subsystem of workspaceWorkingMsiModel25Aug (franciscozorrilla/Chalmers-iGEM2018), a genome-scale metabolic model of an organism or community that the file does not name: 3 reactions.

- m02039c + m02555c + m02630c + m02805c -> m00624c + m02040c + m02554c. HMR_1531 (EC 1.14.13.15), no gene assigned.
- m02039c + m02555c + m03158c -> m01449c + m02554c. HMR_1570 (EC 1.3.1.72), no gene assigned.
- m02131c -> m01253c + m01261c. HMR_1577 (EC 4.1.3.4), no gene assigned.

Subsystem: Cholesterol metabolism